One subsystem of AGORA2 Acinetobacter lwoffii NCTC 5866, a genome-scale metabolic model of Acinetobacter lwoffii NCTC 5866, version 2.01: 4 reactions and 4 genes.

1. alpha,beta-Dihydroxyethyl-TPP:formaldehyde glycolaldehydetransferase
   alpha,beta-Dihydroxyethyl-ThDP + formaldehyde <=> glycerone + H+ + Thiamine diphosphate  (cytosol)
   Genes: dxs [WP_004645028.1]

2. D-Xylulose-5-phosphate:formaldehyde glycolaldehydetransferase
   formaldehyde + D-xylulose 5-phosphate(2-) <=> glycerone + Glyceraldehyde 3-phosphate  (cytosol)
   Genes: dxs [WP_004645028.1]

3. formaldehyde dehydrogenase, EC 1.1.1, 1.1.1.284
   hydroxymethylglutathione + NAD+ <=> S-formylglutathionate(1-) + H+ + NADH  (cytosol)
   Genes: P800_RS05395 or P800_RS14970
   MetaNetX MNXR2062

4. S-(hydroxymethyl)glutathione:NADP+ oxidoreductase, EC 1.1.1.284
   S-(hydroxymethyl)glutathione(1-) + NADP+ <=> S-formylglutathionate(1-) + H+ + NADPH  (cytosol)
   Genes: PYW33_RS00025 [WP_001202407.1] or (P800_RS05395 or P800_RS14970)
   MetaNetX MNXR8605

Genes: dxs, P800_RS05395, P800_RS14970, PYW33_RS00025

Subsystem: Methane metabolism